BiGGr 562_45678: Murein Recycling
Organism: Escherichia coli (genome 562.45678)
38 reactions and 40 genes.
The model file names no subsystems; reactions are grouped by the subsystem or pathway that their identifiers have in BiGG, VMH, KEGG or MetaCyc, so a group may be only a fragment of its pathway.

1. D-alanine-D-alanine dipeptidase, EC 3.4.13.22
   D-alanyl-D-alanine zwitterion + H2O => 2 D-alanine  (cytosol)
   Genes: LFMAKBMB_02254

2. Murein D,D-endopeptidase (murein5px4p) (periplasm)
   Two disacharide linked murein units, pentapeptide crosslinked tetrapeptide (A2pm->D-ala) (middle of chain) + H2O => Two linked disacharide pentapeptide and tetrapeptide murein units (uncrosslinked, middle of chain)  (periplasm)
   Genes: LFMAKBMB_00532 or LFMAKBMB_01433 or LFMAKBMB_01630 or LFMAKBMB_01588 or LFMAKBMB_03465 or LFMAKBMB_02122 or LFMAKBMB_01918

3. Murein D,D-endopeptidase (murein4px4px4p) (periplasm)
   Three disacharide linked murein units (tetrapeptide crosslinked tetrapeptide (A2pm->D-ala) & tetrapeptide corsslinked tetrapeptide (A2pm->D-ala)) (middle of chain) + H2O => Three disacharide linked murein units (tetrapeptide crosslinked tetrapeptide (A2pm->D-ala), one uncrosslinked tetrapaptide) (middle of chain)  (periplasm)
   Genes: LFMAKBMB_00532 or LFMAKBMB_01433 or LFMAKBMB_01630 or LFMAKBMB_03465 or LFMAKBMB_01588 or LFMAKBMB_02122 or LFMAKBMB_01918

4. Murein lytic transglycosylase (murein4px4p4p) (periplasm)
   Three disacharide linked murein units (tetrapeptide crosslinked tetrapeptide (A2pm->D-ala), one uncrosslinked tetrapaptide) (middle of chain) => N-Acetyl-D-glucosamine(anhydrous)N-Acetylmuramyl-tetrapeptide + Two disacharide linked murein units, tetrapeptide corsslinked tetrapeptide (A2pm->D-ala) (middle of chain)  (periplasm)
   Genes: LFMAKBMB_03840 or LFMAKBMB_00995 or LFMAKBMB_01108 or LFMAKBMB_02630 or LFMAKBMB_00825 or LFMAKBMB_01219 or LFMAKBMB_03621 or LFMAKBMB_02758

5. GlcNAc-anhMurNAc tetrapeptide transport in via proton symport (periplasm)
   N-Acetyl-D-glucosamine(anhydrous)N-Acetylmuramyl-tetrapeptide [periplasm] + hydron [periplasm] => N-Acetyl-D-glucosamine(anhydrous)N-Acetylmuramyl-tetrapeptide [cytosol] + hydron [cytosol]
   Genes: LFMAKBMB_03408

6. N-Acetyl-D-glucosamine(anhydrous)N-Acetylmuramyl-tetrapeptide amidase
   N-Acetyl-D-glucosamine(anhydrous)N-Acetylmuramyl-tetrapeptide + H2O => L-alanine-D-glutamate-meso-2,6-diaminoheptanedioate-D-alanine + N-Acetyl-D-glucosamine(anhydrous)N-Acetylmuramic acid  (cytosol)
   Genes: LFMAKBMB_03723

7. Tetrapeptide L,D-carboxypeptidase
   L-alanine-D-glutamate-meso-2,6-diaminoheptanedioate-D-alanine + H2O => L-alanine-D-glutamate-meso-2,6-diaminoheptanedioate + D-alanine  (cytosol)
   Genes: LFMAKBMB_02631

8. L-alanyl-gamma-D-glutamyl-meso-diaminopimelate hydrolase
   L-alanine-D-glutamate-meso-2,6-diaminoheptanedioate + H2O => meso-2,6-diaminopimelic acid dizwitterion + L-alanyl-D-glutamate(1-)  (cytosol)
   Genes: LFMAKBMB_02484

9. L-alanyl-gamma-glutamate epimerase, EC 5.1.1.20
   L-alanyl-D-glutamate(1-) <=> L-alanyl-L-glutamate(1-)  (cytosol)
   Genes: LFMAKBMB_02485

10. L-alanyl-gamma-L-glutamate peptidase, EC 3.4.13.18
   L-alanyl-L-glutamate(1-) + H2O => L-alanine + L-glutamate(1-)  (cytosol)
   Genes: LFMAKBMB_03572

11. UDP-N-acetylmuramate:L-alanyl-gamma-D-glutamyl-meso-diaminopimelate ligase
   L-alanine-D-glutamate-meso-2,6-diaminoheptanedioate + ATP(4-) + UDP-N-acetyl-alpha-D-muramate(3-) => ADP(3-) + hydron + phosphate + UDP-N-acetyl-alpha-D-muramoyl-L-alanyl-D-gamma-glutamyl-meso-2,6-diaminoheptanedioate(4-)  (cytosol)
   Genes: LFMAKBMB_03994

12. UDP-N-acetylmuramate:L-alanyl-gamma-D-glutamyl-meso-diaminopimelate-D-alanine ligase
   L-alanine-D-glutamate-meso-2,6-diaminoheptanedioate-D-alanine + ATP(4-) + UDP-N-acetyl-alpha-D-muramate(3-) => UDP-N-acetylmuramoyl-L-alanyl-D-gamma-glutamyl-meso-2,6-diaminopimelate-D-alanine + ADP(3-) + hydron + phosphate  (cytosol)
   Genes: LFMAKBMB_03994

13. UDP-N-acetylmuramoyl-L-alanyl-D-gamma-glutamyl-meso-2,6-diaminopimelate-D-alanine L,D-carboxypeptidase
   UDP-N-acetylmuramoyl-L-alanyl-D-gamma-glutamyl-meso-2,6-diaminopimelate-D-alanine + H2O => D-alanine + UDP-N-acetyl-alpha-D-muramoyl-L-alanyl-D-gamma-glutamyl-meso-2,6-diaminoheptanedioate(4-)  (cytosol)
   Genes: LFMAKBMB_02631

14. N-Acetyl-D-glucosamine(anhydrous)N-Acetylmuramyl beta -1,4-N-acetylglucosaminidase
   N-Acetyl-D-glucosamine(anhydrous)N-Acetylmuramic acid + H2O => N-acetyl-D-glucosamine + 1,6-anhydro-N-acetyl-beta-muramate  (cytosol)
   Genes: LFMAKBMB_02748

15. N-acetylglucosamine kinase, EC 2.7.1.59
   N-acetyl-D-glucosamine + ATP(4-) => N-acetyl-D-glucosamine 6-phosphate(2-) + ADP(3-) + hydron  (cytosol)
   Genes: LFMAKBMB_02736

16. 1,6-anhydrous-N-Acetylmuramate kinase
   1,6-anhydro-N-acetyl-beta-muramate + ATP(4-) + H2O => N-acetyl-beta-muramate 6-phosphate + ADP(3-) + hydron  (cytosol)
   Genes: LFMAKBMB_02137

17. N-Acetyl-D-glucosamine(anhydrous)N-Acetylmuramyl-tetrapeptide L,D-carboxypeptidase
   N-Acetyl-D-glucosamine(anhydrous)N-Acetylmuramyl-tetrapeptide + H2O => N-Acetyl-D-glucosamine(anhydrous)N-Acetylmuramyl-tripeptide + D-alanine  (cytosol)
   Genes: LFMAKBMB_02631

18. N-Acetyl-D-glucosamine(anhydrous)N-Acetylmuramyl-tripeptide amidase
   N-Acetyl-D-glucosamine(anhydrous)N-Acetylmuramyl-tripeptide + H2O => L-alanine-D-glutamate-meso-2,6-diaminoheptanedioate + N-Acetyl-D-glucosamine(anhydrous)N-Acetylmuramic acid  (cytosol)
   Genes: LFMAKBMB_03723

19. N-Acetyl-D-glucosamine(anhydrous)N-Acetylmuramyl-tripeptide beta -1,4-N-acetylglucosaminidase
   N-Acetyl-D-glucosamine(anhydrous)N-Acetylmuramyl-tripeptide + H2O => 1,6-anhydrous-N-Acetylmuramyl-tripeptide + N-acetyl-D-glucosamine  (cytosol)
   Genes: LFMAKBMB_02748

20. Anhydrous-N-Acetylmuramyl-tripeptide amidase
   1,6-anhydrous-N-Acetylmuramyl-tripeptide + H2O => L-alanine-D-glutamate-meso-2,6-diaminoheptanedioate + 1,6-anhydro-N-acetyl-beta-muramate  (cytosol)
   Genes: LFMAKBMB_03723

21. N-Acetyl-D-glucosamine(anhydrous)N-Acetylmuramyl-tetrapeptide beta -1,4-N-acetylglucosaminidase
   N-Acetyl-D-glucosamine(anhydrous)N-Acetylmuramyl-tetrapeptide + H2O => 1,6-anhydrous-N-Acetylmuramyl-tetrapeptide + N-acetyl-D-glucosamine  (cytosol)
   Genes: LFMAKBMB_02748

22. Anhydrous-N-Acetylmuramyl-tetrapeptide L,D-carboxypeptidase
   1,6-anhydrous-N-Acetylmuramyl-tetrapeptide + H2O => 1,6-anhydrous-N-Acetylmuramyl-tripeptide + D-alanine  (cytosol)
   Genes: LFMAKBMB_02631

23. Anhydrous-N-Acetylmuramyl-tetrapeptide amidase
   1,6-anhydrous-N-Acetylmuramyl-tetrapeptide + H2O => L-alanine-D-glutamate-meso-2,6-diaminoheptanedioate-D-alanine + 1,6-anhydro-N-acetyl-beta-muramate  (cytosol)
   Genes: LFMAKBMB_03723

24. N-Acetyl-D-glucosamine(anhydrous)N-Acetylmuramyl-tetrapeptide amidase (periplasm)
   N-Acetyl-D-glucosamine(anhydrous)N-Acetylmuramyl-tetrapeptide + H2O => L-alanine-D-glutamate-meso-2,6-diaminoheptanedioate-D-alanine + N-Acetyl-D-glucosamine(anhydrous)N-Acetylmuramic acid  (periplasm)
   Genes: LFMAKBMB_00991 or LFMAKBMB_04064 or LFMAKBMB_01336 or LFMAKBMB_02984

25. Tetrapeptide (LalaDgluMdapDala) transport via ABC system (periplasm)
   L-alanine-D-glutamate-meso-2,6-diaminoheptanedioate-D-alanine [periplasm] + ATP(4-) [cytosol] + H2O [cytosol] => L-alanine-D-glutamate-meso-2,6-diaminoheptanedioate-D-alanine [cytosol] + ADP(3-) [cytosol] + hydron [cytosol] + phosphate [cytosol]
   Genes: (LFMAKBMB_02574 and LFMAKBMB_02570 and LFMAKBMB_02573 and LFMAKBMB_02572 and LFMAKBMB_02571) or (LFMAKBMB_01586 and LFMAKBMB_01583 and LFMAKBMB_01585 and LFMAKBMB_01584)

26. Tetrapeptide L,D-carboxypeptidase (periplasm)
   L-alanine-D-glutamate-meso-2,6-diaminoheptanedioate-D-alanine + H2O => L-alanine-D-glutamate-meso-2,6-diaminoheptanedioate + D-alanine  (periplasm)
   Genes: LFMAKBMB_01588

27. Tripeptide (LalaDgluMdap) transport via ABC system (periplasm)
   L-alanine-D-glutamate-meso-2,6-diaminoheptanedioate [periplasm] + ATP(4-) [cytosol] + H2O [cytosol] => L-alanine-D-glutamate-meso-2,6-diaminoheptanedioate [cytosol] + ADP(3-) [cytosol] + hydron [cytosol] + phosphate [cytosol]
   Genes: (LFMAKBMB_02572 and LFMAKBMB_02570 and LFMAKBMB_02573 and LFMAKBMB_02480 and LFMAKBMB_02571) or (LFMAKBMB_01586 and LFMAKBMB_01583 and LFMAKBMB_01585 and LFMAKBMB_01584) or (LFMAKBMB_02572 and LFMAKBMB_02570 and LFMAKBMB_02571 and LFMAKBMB_02573 and LFMAKBMB_02574)

28. GlcNAc-anhMurNAc transport in via proton symport (periplasm)
   N-Acetyl-D-glucosamine(anhydrous)N-Acetylmuramic acid [periplasm] + hydron [periplasm] => N-Acetyl-D-glucosamine(anhydrous)N-Acetylmuramic acid [cytosol] + hydron [cytosol]
   Genes: LFMAKBMB_03408

29. N-Acetyl-D-glucosamine(anhydrous)N-Acetylmuramyl-tetrapeptide L,D-carboxypeptidase (periplasmic)
   N-Acetyl-D-glucosamine(anhydrous)N-Acetylmuramyl-tetrapeptide + H2O => N-Acetyl-D-glucosamine(anhydrous)N-Acetylmuramyl-tripeptide + D-alanine  (periplasm)
   Genes: LFMAKBMB_01588

30. GlcNAc-anhMurNAc tripeptide transport in via proton symport (periplasm)
   N-Acetyl-D-glucosamine(anhydrous)N-Acetylmuramyl-tripeptide [periplasm] + hydron [periplasm] => N-Acetyl-D-glucosamine(anhydrous)N-Acetylmuramyl-tripeptide [cytosol] + hydron [cytosol]
   Genes: LFMAKBMB_03408

31. N-Acetyl-D-glucosamine(anhydrous)N-Acetylmuramyl-tripeptide amidase (periplasm)
   N-Acetyl-D-glucosamine(anhydrous)N-Acetylmuramyl-tripeptide + H2O => L-alanine-D-glutamate-meso-2,6-diaminoheptanedioate + N-Acetyl-D-glucosamine(anhydrous)N-Acetylmuramic acid  (periplasm)
   Genes: LFMAKBMB_04064 or LFMAKBMB_01336 or LFMAKBMB_00991 or LFMAKBMB_02984

32. Murein D,D-endopeptidase (murein4px4p) (periplasm)
   Two disacharide linked murein units, tetrapeptide corsslinked tetrapeptide (A2pm->D-ala) (middle of chain) + H2O => Two linked disacharide tetrapeptide murein units (uncrosslinked, middle of chain)  (periplasm)
   Genes: LFMAKBMB_00532 or LFMAKBMB_01433 or LFMAKBMB_01630 or LFMAKBMB_02122 or LFMAKBMB_01918 or LFMAKBMB_01588 or LFMAKBMB_03465

33. Murein lytic transglycosylase (murein4p4p) (periplasm)
   Two linked disacharide tetrapeptide murein units (uncrosslinked, middle of chain) => 2 N-Acetyl-D-glucosamine(anhydrous)N-Acetylmuramyl-tetrapeptide  (periplasm)
   Genes: LFMAKBMB_00825 or LFMAKBMB_03840 or LFMAKBMB_00995 or LFMAKBMB_01108 or LFMAKBMB_02630 or LFMAKBMB_01219 or LFMAKBMB_03621 or LFMAKBMB_02758

34. Murein D,D-endopeptidase (murein3px4p) (periplasm)
   Two disacharide linked murein units, tripeptide crosslinked tetrapeptide (A2pm->D-ala) (middle of chain) + H2O => Two linked disacharide tetrapeptide and tripeptide murein units (uncrosslinked, middle of chain)  (periplasm)
   Genes: LFMAKBMB_00532 or LFMAKBMB_01433 or LFMAKBMB_01630 or LFMAKBMB_02122 or LFMAKBMB_01918 or LFMAKBMB_01588 or LFMAKBMB_03465

35. Murein lytic transglycosylase (murein4p3p) (periplasm)
   Two linked disacharide tetrapeptide and tripeptide murein units (uncrosslinked, middle of chain) => N-Acetyl-D-glucosamine(anhydrous)N-Acetylmuramyl-tripeptide + N-Acetyl-D-glucosamine(anhydrous)N-Acetylmuramyl-tetrapeptide  (periplasm)
   Genes: LFMAKBMB_00825 or LFMAKBMB_03840 or LFMAKBMB_00995 or LFMAKBMB_01108 or LFMAKBMB_02630 or LFMAKBMB_01219 or LFMAKBMB_03621 or LFMAKBMB_02758

36. Murein L,D-endopeptidase (murein3px3p) (periplasm)
   Two disacharide linked murein units, tripeptide crosslinked tripeptide (A2pm->A2pm) (middle of chain) + H2O => Two linked disacharide tripeptide murein units (uncrosslinked, middle of chain)  (periplasm)
   Genes: LFMAKBMB_01433

37. Murein lytic transglycosylase (murein3p3p) (periplasm)
   Two linked disacharide tripeptide murein units (uncrosslinked, middle of chain) => 2 N-Acetyl-D-glucosamine(anhydrous)N-Acetylmuramyl-tripeptide  (periplasm)
   Genes: LFMAKBMB_03840 or LFMAKBMB_00995 or LFMAKBMB_01108 or LFMAKBMB_02630 or LFMAKBMB_00825 or LFMAKBMB_01219 or LFMAKBMB_03621 or LFMAKBMB_02758

38. Murein L,D-endopeptidase (murein5px3p) (periplasm)
   Two disacharide linked murein units, pentapeptide corsslinked tripeptide (A2pm->A2pm) (middle of chain) + H2O => Two linked disacharide pentapeptide and tripeptide murein units (uncrosslinked, middle of chain)  (periplasm)
   Genes: LFMAKBMB_01433

Genes: LFMAKBMB_02736, LFMAKBMB_02484, LFMAKBMB_02485, LFMAKBMB_03723, LFMAKBMB_02631, LFMAKBMB_02572, LFMAKBMB_02570, LFMAKBMB_02573, LFMAKBMB_02480, LFMAKBMB_02571, LFMAKBMB_01586, LFMAKBMB_01583, LFMAKBMB_01585, LFMAKBMB_01584, LFMAKBMB_02574, LFMAKBMB_03408, LFMAKBMB_03572, LFMAKBMB_00991, LFMAKBMB_04064, LFMAKBMB_01336, LFMAKBMB_02984, LFMAKBMB_01588, LFMAKBMB_02137, LFMAKBMB_02748, LFMAKBMB_02254, LFMAKBMB_03840, LFMAKBMB_00995, LFMAKBMB_01108, LFMAKBMB_02630, LFMAKBMB_00825, LFMAKBMB_01219, LFMAKBMB_03621, LFMAKBMB_02758, LFMAKBMB_00532, LFMAKBMB_01433, LFMAKBMB_01630, LFMAKBMB_03465, LFMAKBMB_02122, LFMAKBMB_01918, LFMAKBMB_03994